P1_A10 (Mvgnu/glyclact): Exchange and demand reactions
Organism: an organism or community that the file does not name
454 reactions.

Boundary reactions, extracellular space, both ways: (R)-Propane-1,2-diol; (S)-Propane-1,2-diol; 1,4-alpha-D-glucan; 1,5-Diaminopentane; 2',3'-Cyclic AMP; 2',3'-Cyclic CMP; 2',3'-Cyclic GMP; 2',3'-Cyclic UMP; 2,3-diaminopropionate; 2,5-diketo-D-gluconate; Meso-2,6-Diaminoheptanedioate; 2-Aminoethylphosphonate; 2-Dehydro-3-deoxy-D-gluconate; 2-Dehydro-D-gluconate; 2 Hydroxymethyl phenol; N 2 methyl 3 5 dinitrophenyl 4 methyl 3 5 dinitroaniline; 2-Oxobutanoate; D-Glycerate 2-phosphate; 2-Phosphoglycolate; 3,4-Dihydroxybenzoate; 3,4-Dihydroxyphenylacetaldehyde; N N bis 3 5 dinitrotolyl amine; 3 AMP; 3 CMP; Guanosine 3 phosphate; 3-hydroxycinnamic acid; 3 Hydroxyphenylacetic acid C8H8O3; 3-(3-hydroxy-phenyl)propionate; 3-Methylbutanoic acid; 3-Phospho-D-glycerate; 3 UMP; 4-Aminobutanoate; 4-Hydroxy-benzyl alcohol; 4-Hydroxybenzaldehyde; 4-Hydroxybenzoate; 4 Hydroxyphenylacetic acid C8H8O3; 4-Hydroxyphenylacetaldehyde; 4-Hydroxyphenylacetate; 4-Hydroxy-L-threonine; 4 Oxopentanoate; 5-Aminopentanoate; 5-Dehydro-D-gluconate; 5-Methylthio-D-ribose; 6 Aminopenicillanic acid; L-alanine-D-glutamate-meso-2,6-diaminoheptanedioate-D-alanine; L-alanine-D-glutamate-meso-2,6-diaminoheptanedioate; L-alanine-D-glutamate; L-alanine-L-glutamate; L-Cysteate; 3 Hydroxy 4Z decenic acid; 4-aminobenzoate-glutamate; D-Arabitol; Acetate; Acetoacetate; Acetaldehyde; N-Acetyl-D-galactosamine 1-phosphate; N-Acetyl-D-galactosamine; N-Acetyl-D-glucosamine 1-phosphate; N-Acetyl-D-glucosamine; N-Acetyl-D-mannosamine; N-Acetylmuramate; N-Acetylneuraminate; Cis-Aconitate; O-Acetyl-L-serine; R Acetoin; Acetamide; Adenine; Adenosine; Silver; Agmatine; Aminoimidazole-riboside; 2-Oxoglutarate; Beta-Alanine; Ala L asp L; Ala L glu L; Ala-L-Thr-L; D-Alanine; L-Alanine; Ala-Gln; Ala-His; Ala-Leu; D-Alanyl-D-alanine; L-alanylglycine; D-Allose; Allantoin; AMP; N-Acetyl-D-glucosamine(anhydrous)N-Acetylmuramic acid; Ampicillin; D Arabinose; L-Arabinose; Arbutin 6-phosphate; Arbutin; L-Arginine; L-Ascorbate; L-Asparagine; Arsenite; Arsenate; L-Aspartate; Biotin; Butanol; Butyrate (n-C4:0); Butanesulfonate; Butanesulfonate; Benzoate; Benzaldehyde; Benzyl alcohol; Calcium; Cadmium; Cellobiose; Cys Gly; Choline; Choline sulfate; N,N'-diacetylchitobiose; Citrate; Chloride; Chloramphenicol; Carboxymycobactin T (R=8 carbon, final carbon is carboxyl group); CMP; CO2; Co2+; Creatine cytosol; L-Carnitine; Chromate; Cytosine; Crotonobetaine; Copper; Cu+; Hydrogen cyanide; Cyanate; D-Cysteine; L-Cysteine; Cytidine; Deoxyadenosine; DAMP; Decanoate (n-C10:0); DCMP; Deoxycytidine; Dodecanoate (n-C12:0); DGMP; Deoxyguanosine; Dihydroxyacetone; DIMP C10H12N4O7P; Deoxyinosine; Dimethyl sulfide; Dimethyl sulfoxide; Dopamine; Doxorubicin; Deoxyribose; DTMP; DUMP.
Boundary reactions, extracellular space, both ways: Deoxyuridine; 1-deoxy-D-xylulose; D-Xylonate; Enterochelin; Ethanolamine; Ethanesulfonate; Ethanesulfonate; Ethanol; D-Fructose 6-phosphate; Flavin adenine dinucleotide oxidized; Formaldehyde; Iron(III) chelated carboxymycobactin T (R=8 carbon, final carbon is carboxyl group); Fe2+; Iron (Fe3+); Fe(III)dicitrate; 2-3-dihydroxybenzoylserine trimer-Fe-III; Ferric 2,3-dihydroxybenzoylserine; Fe(III)hydroxamate; Fe(III)hydoxamate, unloaded; Ferrypyoverdine P putida KT2440 specific; Fe-enterobactin; Generic ferrioxamine-Fe-III; Ferroxamine minus Fe(3); FMN C17H19N4O9P; Folate; Formate; Formamide; D-Fructose; Fructoselysine; D-Fructuronate; L-Fucose; Fumarate; Fusidic acid; D-Glucose 1-phosphate; Sn-Glycero-3-phosphocholine; Sn-Glycero-3-phosphoethanolamine; Glycerophosphoglycerol; Sn-Glycero-3-phospho-1-inositol; Glycerophosphoserine; D-Glucose 6-phosphate; Alpha-D-Galactose 1-phosphate; Beta D-Galactose; D-Galactose; D Galactosamine C6H13NO5; D-Galactarate; D-Galactonate; L-Galactonate; Galactitol; D-Galacturonate; D-Glucosamine 6-phosphate; D-Glucosamine; Gamma-butyrobetaine; GDP; D-Glucose; Alpha D-glucose; D Gluconate; D-Gluconate; D-Glucarate; D-Glucuronate 1-phosphate; D-Glucuronate; L-Glutamine; L-Glutamate; Gly asn L; Gly asp L; Gly-Cys; Glycine; Gly-Gln; Gly glu L; Gly-Leu; Gly-Met; Gly-Phe; Gly pro L C7H12N2O3; Gly-Tyr; D-Glyceraldehyde; Glycine betaine; Glycerol 2-phosphate; Glycerol 3-phosphate; (R)-Glycerate; Glycerol; Glycolate; Glycylglycine; Glycine-glycine-glutamine tripeptide; GMP; Guanosine; Reduced glutathione; GTP; Guanine; L-gulonate; Hydrogen; Hydrogen peroxide; H2O; Hydrogen sulfide; H+; Hydroxylamine; Bicarbonate; Hexadecanoate (n-C16:0); Hexadecenoate (n-C16:1); Mercury charged 2; L-Histidine; L-Homoserine; Hydroquinone; Hexanoate (n-C6:0); Hypoxanthine; Isobutyrate; Isocitrate; Indole 3 acetaldehyde; L-Idonate; L-Isoleucine; IMP; Indole 3 acetate; Indole; Myo-Inositol; Inosine; Isethionic acid; Iron bound extracellular staphyloferrin A; Iron bound extracellular staphyloferrin B; Isethionate; Potassium; D-Lactate; L-Lactate; Lactose; L-Leucine; Leucylleucine; Lipoate; Laminaribiose; D-Lysine; L-Lysine; Lysine-glutamine-glycine tripeptide; L-Lyxose; M-Xylene; Alpha Methyl D glucoside; D-Malate; L-Malate; Maltose; Maltoheptaose; Maltohexaose; Maltopentaose; Maltotriose; Maltotetraose; D-Mannose 6-phosphate; D-Mannose; 2(alpha-D-Mannosyl)-D-glycerate; Beta Methylglucoside; Melibiose; Methanol; Met L ala L C8H16N2O3S; D-Methionine; L-Methionine; 1-O-methyl-Beta-D-glucuronate; L methionine R oxide.
Boundary reactions, extracellular space, both ways: L Methionine S oxide; L-methionine-R-sulfoxide; L-Methionine Sulfoxide; Magnesium; S-Methyl-L-methionine; Manganese; D-Mannitol 1-phosphate; D-Mannitol; Molybdate; Methanesulfonate; (2R,4S)-2-methyl-2,3,3,4-tetrahydroxytetrahydrofuran; Nitrogen; Nitrous oxide; Sodium; Nicotinate; Ammonium; Nickel; NMN; Nitrite; Nitrate; Nitric oxide; Novobiocin; O2; Superoxide anion; Oxaloacetate; Octadecanoate (n-C18:0); Octadecenoate (n-C18:1); Octanoate (n-C8:0); D-Ornithine; Ornithine; Orotate; Oxalate; P-methyltoluene; Phenylacetic acid; Phenylacetaldehyde; Phenylethyl alcohol; Phenethylamine; Penicillin G C16H18N2O4S; Pentanesulfonate; Phosphoenolpyruvate; L-Phenylalanine; Protoheme; Phosphate; Pimelate; (R)-Pantothenate; Propionate (n-C3:0); Propanal; Propanoyl phosphate; Phosphonate; 1-Propanol; Phenylpropanoate; Phosphonate; L-Proline; L-Prolinylglycine; Proline-histidine-glutamine tripeptide; Psicoselysine; O-Phospho-L-serine; Pseudouridine; Pentanoate; Putrescine; Pyridoxamine; Pyridoxal; Pyridoxine; Pyoverdine P putida specific; Pyruvate; Quinate; Alpha-D-Ribose 5-phosphate; Raffinose; Ribitol; D-Ribose; L-Rhamnose; N Ribosylnicotinamide; Sulfur; Salmochelin-S2-Fe-III; Salmochelin-S4; Salmochelin-S4-Fe-III; Salmochelin-SX; Salicin; D-Sorbitol; Selenate; D-Serine; L-Serine; Serine-glutamine-glycine tripeptide; Siroheme; Shikimate; Selenite; Sulfite; Sulfate; Spermidine; Staphyloferrin A; Staphyloferrin B; Succinate; Sucrose; Sulfoacetate; Sulfoacetate; D-Tagatose; D-Tagaturonate; D-tartrate; L-tartrate; Taurine; Tricarballylate; Thiocyanate; Tetrathionate; Thiamin; L-Threonine; L-Threonine O-3-phosphate; Thymine; Thymidine; Trimethylamine; Trimethylamine N-oxide; 2 4 6 Trinitrotoluene; Toluene; Trehalose; L-Tryptophan; Thiosulfate; Tetradecanoate (n-C14:0); Tetradecenoate (n-C14:1); Trithionate; Tetracycline; Tyramine; L-Tyrosine; Phosphotyrosine; UDP-N-acetyl-D-glucosamine; UDP-N-acetyl-D-galactosamine; UDPglucose; UDPgalactose; UDP-D-glucuronate; UMP; Uracil; Urate; Urea; Uridine; Vaccenic acid; D Valine; L-Valine; Vanillin; Vanillate; Xanthine; Xanthosine 5'-phosphate; Xanthosine; D-Xylose; Xylobiose; L-Xylulose; Zinc.
Boundary reactions, cytosol, leaves the system: 2-Octaprenyl-6-hydroxyphenol; P-Cresol; 4-Hydroxy-benzyl alcohol; 5'-deoxyribose; Aminoacetaldehyde; S-Adenosyl-4-methylthio-2-oxobutanoate; Heme O C49H56FeN4O5; Lipoate (protein bound); Molybdate; Siroheme.